Cardiolipin Biosynthesis CL(a-13:0/a-13:0/i-19:0/24:0) (SMP0350392)

Organism: Homo sapiens
Category: Metabolite Pathway / Metabolic

Description:
Cardiolipin (CL) is an important component of the inner mitochondrial membrane where it constitutes about 20% of the total lipid composition. It is essential for the optimal function of numerous enzymes that are involved in mitochondrial energy metabolism (Wikipedia). Cardiolipin biosynthesis occurs mainly in the mitochondria, but there also exists an alternative synthesis route for CDP-diacylglycerol that takes place in the endoplasmic reticulum. This second route may supplement this pathway. All membrane-localized enzymes are coloured dark green in the image. First, dihydroxyacetone phosphate (or glycerone phosphate) from glycolysis is used by the cytosolic enzyme glycerol-3-phosphate dehydrogenase [NAD(+)] to synthesize sn-glycerol 3-phosphate. Second, the mitochondrial outer membrane enzyme glycerol-3-phosphate acyltransferase esterifies an acyl-group to the sn-1 position of sn-glycerol 3-phosphate to form 1-acyl-sn-glycerol 3-phosphate (lysophosphatidic acid or LPA). Third, the enzyme 1-acyl-sn-glycerol-3-phosphate acyltransferase converts LPA into phosphatidic acid (PA or 1,2-diacyl-sn-glycerol 3-phosphate) by esterifying an acyl-group to the sn-2 position of the glycerol backbone. PA is then transferred to the inner mitochondrial membrane to continue cardiolipin synthesis. Fourth, magnesium-dependent phosphatidate cytidylyltransferase catalyzes the conversion of PA into CDP-diacylglycerol. Fifth, CDP-diacylglycerol--glycerol-3-phosphate 3-phosphatidyltransferase synthesizes phosphatidylglycerophosphate (PGP). Sixth, phosphatidylglycerophosphatase and protein-tyrosine phosphatase dephosphorylates PGP to form phosphatidylglycerol (PG). Last, cardiolipin synthase catalyzes the synthesis of cardiolipin by transferring a phosphatidyl group from a second CDP-diacylglycerol to PG. It requires a divalent metal cation cofactor.

Reactions among these elements:
1. Dihydroxyacetone phosphate + NADH => Glycerol 3-phosphate + NAD; catalysed by Glycerol-3-phosphate dehydrogenase [NAD(+)], cytoplasmic (GPD1)
2. Anteisotridecanoyl-CoA + Glycerol 3-phosphate => Coenzyme A + LysoPA(a-13:0/0:0); catalysed by Glycerol-3-phosphate acyltransferase (GPAM)
3. LysoPA(a-13:0/0:0) + Anteisotridecanoyl-CoA => PA(a-13:0/a-13:0) + Coenzyme A; catalysed by 1-Acyl-sn-glycerol-3-phosphate acyltransferase epsilon (AGPAT5)
4. Cytidine triphosphate + PA(a-13:0/a-13:0) => Pyrophosphate + CDP-DG(a-13:0/a-13:0); catalysed by Phosphatidate cytidylyltransferase 2 (CDS2)
5. CDP-DG(a-13:0/a-13:0) + Glycerol 3-phosphate => PGP(a-13:0/a-13:0) + Cytidine monophosphate; catalysed by CDP-diacylglycerol--glycerol-3-phosphate 3-phosphatidyltransferase, mitochondrial (PGS1)

Proteins:
Glycerol-3-phosphate dehydrogenase [NAD(+)], cytoplasmic (GPD1, P21695); 1-Acyl-sn-glycerol-3-phosphate acyltransferase epsilon (AGPAT5, Q9NUQ2); Phosphatidate cytidylyltransferase 2 (CDS2, O95674); CDP-diacylglycerol--glycerol-3-phosphate 3-phosphatidyltransferase, mitochondrial (PGS1, Q32NB8); Phosphatidylglycerophosphatase and protein-tyrosine phosphatase 1 (PTPMT1, Q8WUK0); Cardiolipin synthase (CRLS1, Q9UJA2); Glycerol-3-phosphate acyltransferase

Genes in the diagram:
GPAM

Metabolites:
Anteisotridecanoyl-CoA; CDP-DG(a-13:0/a-13:0); Coenzyme A; Cytidine monophosphate; Cytidine triphosphate; Dihydroxyacetone phosphate; Glycerol 3-phosphate; Hydrogen Ion; LysoPA(a-13:0/0:0); NAD; NADH; PA(a-13:0/a-13:0); PG(16:0/16:0); PGP(a-13:0/a-13:0); Phosphate; Pyrophosphate; Water

References:
PMID 16678169, PMID 21173190, PMID 22409430, PMID 16460752, PMID 24549054, PMID 7772607, PMID 14702039, PMID 17974005